tRNA metabolism in Saccharomyces cerevisiae S288C
Subsystem of Model Exported from COBRA Toolbox (hongzhonglu/yeast_GEM_multi_omics_analysis), a genome-scale metabolic model of Saccharomyces cerevisiae S288C. It holds 25 reactions and 26 genes.

- ATP + L-arginine + tRNA(Arg) -> AMP + Arg-tRNA(Arg) + diphosphate in the cytoplasm. arginyl-tRNA synthetase, encoded by YDR341C.
- ATP + L-asparagine + tRNA(Asn) -> AMP + Asn-tRNA(Asn) + diphosphate in the cytoplasm. Asparaginyl-tRNA synthetase, encoded by DED81.
- ATP + L-aspartate + tRNA(Asp) -> AMP + Asp-tRNA(Asp) + diphosphate in the cytoplasm. Aspartyl-tRNA synthetase, encoded by DPS1.
- ATP + L-aspartate + tRNA(Asp) -> AMP + Asp-tRNA(Asp) + diphosphate in the cytoplasm. Aspartyl-tRNA synthetase, encoded by MSD1.
- ATP + L-cysteine + tRNA(Cys) -> AMP + Cys-tRNA(Cys) + diphosphate in the cytoplasm. cysteinyl-tRNA synthetase, encoded by CRS1.
- ATP + L-glutamine + tRNA(Gln) -> AMP + diphosphate + Gln-tRNA(Gln) in the cytoplasm. glutaminyl-tRNA synthetase, encoded by GLN4.
- ATP + L-glutamate + tRNA(Glu) -> AMP + diphosphate + Glu-tRNA(Glu) in the cytoplasm. glutamyl-tRNA synthetase, encoded by GUS1.
- ATP + L-histidine + tRNA(His) -> AMP + diphosphate + His-tRNA(His) in the cytoplasm. histidyl-tRNA synthetase, encoded by HTS1.
- ATP + L-histidine + tRNA(His) -> AMP + diphosphate + His-tRNA(His) in the cytoplasm. histidyl-tRNA synthetase, encoded by HTS1.
- ATP + L-isoleucine + tRNA(Ile) -> AMP + diphosphate + Ile-tRNA(Ile) in the cytoplasm. isoleucyl-tRNA synthetase, encoded by ILS1.
- ATP + L-leucine + tRNA(Leu) -> AMP + diphosphate + Leu-tRNA(Leu) in the cytoplasm. leucyl-tRNA synthetase, encoded by CDC60.
- ATP + L-lysine + tRNA(Lys) -> AMP + diphosphate + Lys-tRNA(Lys) in the cytoplasm. lysyl-tRNA synthetase, encoded by KRS1.
- ATP + L-methionine + tRNA(Met) -> AMP + diphosphate + Met-tRNA(Met) in the cytoplasm. methionyl-tRNA synthetase, encoded by MES1.
- ATP + L-methionine + tRNA(Met) -> AMP + diphosphate + Met-tRNA(Met) in the cytoplasm. methionyl-tRNA synthetase, encoded by MSM1.
- ATP + L-phenylalanine + tRNA(Phe) -> AMP + diphosphate + Phe-tRNA(Phe) in the cytoplasm. phenylalanyl-tRNA synthetase, encoded by FRS2 and FRS1.
- ATP + L-proline + tRNA(Pro) -> AMP + diphosphate + Pro-tRNA(Pro) in the cytoplasm. prolyl-tRNA synthetase, encoded by YHR020W. model.S(601,719) curated (PR #222)
- ATP + L-serine + tRNA(Ser) -> AMP + diphosphate + Ser-tRNA(Ser) in the cytoplasm. seryl-tRNA synthetase, encoded by SES1 or DIA4.
- ATP + L-threonine + tRNA(Thr) -> AMP + diphosphate + Thr-tRNA(Thr) in the cytoplasm. threonyl-tRNA synthetase, encoded by THS1.
- ATP + L-tryptophan + tRNA(Trp) -> AMP + diphosphate + Trp-tRNA(Trp) in the cytoplasm. tryptophanyl-tRNA synthetase, encoded by WRS1.
- ATP + L-valine + tRNA(Val) -> AMP + diphosphate + Val-tRNA(Val) in the cytoplasm. valyl-tRNA synthetase, encoded by VAS1.
- H2O + Glycyl-tRNA(Ala) <-> H+ + L-glycine + tRNA(Ala) in the cytoplasm. D-aminoacyl-tRNA deacylase (DTD) (EC 3.1.1.96) (D-tyrosyl-tRNA(Tyr) deacylase) (Gly-tRNA(Ala) deacylase) (EC 3.1.1.-), encoded by DTD1. added after new annotation (PR #142) | model.S(601,3584) curated (PR #222)
- ATP + L-glycine + tRNA(Gly) -> AMP + diphosphate + Gly-tRNA(Gly) in the cytoplasm. glycyl-tRNA synthetase, encoded by GRS1 or GRS2.
- ATP + L-alanine + tRNA(Ala) -> Ala-tRNA(Ala) + AMP + diphosphate in the cytoplasm. alanyl-tRNA synthetase, encoded by ALA1.
- H2O + D-tyrosyl-tRNA(Tyr) <-> H+ + tRNA(Tyr) + D-tyrosine in the cytoplasm. D-aminoacyl-tRNA deacylase (DTD) (EC 3.1.1.96) (D-tyrosyl-tRNA(Tyr) deacylase) (Gly-tRNA(Ala) deacylase) (EC 3.1.1.-), encoded by DTD1. added after new annotation (PR #142)
- ATP + L-tyrosine + tRNA(Tyr) -> AMP + diphosphate + Tyr-tRNA(Tyr) in the cytoplasm. tyrosyl-tRNA synthetase, encoded by TYS1.

Genes: ALA1, YDR341C, DED81, DPS1, MSD1, CRS1, GLN4, GUS1, GRS1, GRS2, HTS1, ILS1, CDC60, KRS1, MES1, MSM1, FRS2, FRS1, YHR020W, SES1, DIA4, THS1, WRS1, TYS1, VAS1, DTD1